SRR9220540.asm1 (Gibbons-Lab/2021_microbiome_course_data): Energy Production and Conversion
Organism: an organism or community that the file does not name
12 reactions and 10 genes.
The model file names no subsystems; reactions are grouped by the subsystem or pathway that their identifiers have in BiGG, VMH, KEGG or MetaCyc, so a group may be only a fragment of its pathway.

- H2O + Salicin 6-phosphate <-> 2-(Hydroxymethyl)phenol + Beta D glucose 6 phosphate in the cytosol. Salicin 6-phosphate glucohydrolase, encoded by k141_657_25.
- Acetyl phosphate + H2O -> Acetate + H+ + Phosphate in the cytosol. Acylphosphatase (2), encoded by k141_1566_159.
- Acetate + ATP + CoA -> Acetyl-CoA + AMP + Diphosphate in the cytosol. Acetyl-CoA synthetase, encoded by k141_158_136.
- Isocitrate + NADP+ <-> H+ + NADPH + Oxalosuccinate in the cytosol. Isocitrate:NADP+ oxidoreductase (decarboxylating), encoded by k141_1566_6.
- H+ + Oxalosuccinate -> 2-Oxoglutarate + CO2 in the cytosol. Oxalosuccinate carboxy-lyase (2-oxoglutarate-forming), encoded by k141_1566_6.
- L-Lactate + Menaquinone 7 -> Menaquinol 7 + Pyruvate in the cytosol. Lactate-quinone oxidoreductase, encoded by k141_809_21.
- H2O + Menaquinone 7 + Pyruvate -> Acetate + CO2 + Menaquinol 7 in the cytosol. Pyruvate:menaquinone oxidoreductase, encoded by k141_1333_5.
- L-Malate + Menaquinone 7 -> Menaquinol 7 + Oxaloacetate in the cytosol. Malate dehydrogenase (menaquinone 7 as acceptor), encoded by k141_809_21.
- ATP + Sedoheptulose 7-phosphate -> ADP + Sedoheptulose 1,7-bisphosphate + H+ in the cytosol. Phosphofructokinase (s7p), encoded by k141_53_17.
- FAD + 2 H+ + Menaquinone 7 + Succinate -> FADH2 + Fumarate + Menaquinol 7 in the cytosol. Succinate dehydrogenase dehydrogenase (menaquinone 8 as acceptor), encoded by k141_1694_1.
- Glyceraldehyde 3-phosphate + NAD+ + Phosphate -> 3-Phospho-D-glyceroyl phosphate + NADH + H+ in the cytosol. Glyceraldehyde-3-phosphate dehydrogenase, encoded by k141_835_10.
- 3-Phospho-D-glyceroyl phosphate + NADPH + H+ -> Glyceraldehyde 3-phosphate + NADP+ + Phosphate in the cytosol. Glyceraldehyde-3-phosphate dehydrogenase (NADP), encoded by k141_1570_5.